MetaCyc:myo-inositol biosynthesis in an organism or community that the file does not name
Subsystem of Model Exported from COBRA Toolbox (emilpaulitz/PCM), a genome-scale metabolic model of an organism or community that the file does not name. It holds 3 reactions and 2 genes.

- D-Glucose 6-phosphate + 0.447002 prot_standard -> 1D-myo-Inositol 3-phosphate in the chloroplast. 1D-myo-inositol-3-phosphate lyase (isomerizing) (EC 5.5.1.4), no gene assigned.
- H2O, water + 1D-myo-Inositol 3-phosphate + 0.0419206 prot_Q94F00 -> Orthophosphate + 2 H+, proton + myo-Inositol in the chloroplast. 1D-myo-inositol 3-phosphate phosphohydrolase (EC 3.1.3.25), encoded by At1g31190. Imported from aragem model, gpr from Uniprot
- H2O, water + 1D-myo-Inositol 3-phosphate + 0.03963 prot_Q6NPM8 -> Orthophosphate + 2 H+, proton + myo-Inositol in the chloroplast. 1D-myo-inositol 3-phosphate phosphohydrolase (EC 3.1.3.25), encoded by At4g39120. Imported from aragem model, gpr from Uniprot